A KEGG organism pathway
Organism: Rasiella rasia (Prokaryotes > Bacteria > Bacteroidota > Rasiella)
Derived from the reference map by orthology, which does not show that the pathway is active here.
Only part of this genome's gene assignments is listed here. (part 1 of 3)

Reaction sequence 1 (genes listed for only part of it)
1) Acetyl-[acyl-carrier protein] + Malonyl-[acyl-carrier protein] <=> Acetoacetyl-[acp]. Acetyl-[acyl-carrier protein] + Malonyl-[acyl-carrier protein] <=> Acetoacetyl-[acp] + CO2 + Acyl-carrier protein (R04355, EC 2.3.1.179, 2.3.1.41). Catalysed by 3-oxoacyl-[acyl-carrier-protein] synthase I: G5B37_02100; 3-oxoacyl-[acyl-carrier-protein] synthase II: fabF (G5B37_09620).
2) Acetoacetyl-[acp] <=> (3R)-3-Hydroxybutanoyl-[acyl-carrier protein]. (3R)-3-Hydroxybutanoyl-[acyl-carrier protein] + NADP+ <=> Acetoacetyl-[acp] + NADPH + H+ (R04533, EC 1.1.1.100). Catalysed by 3-oxoacyl-[acyl-carrier protein] reductase: fabG (G5B37_01880), G5B37_02355.
3) (3R)-3-Hydroxybutanoyl-[acyl-carrier protein] <=> But-2-enoyl-[acyl-carrier protein]. Reaction R04428.
4) But-2-enoyl-[acyl-carrier protein] <=> Butyryl-[acp]. Butyryl-[acp] + NAD+ <=> But-2-enoyl-[acyl-carrier protein] + NADH + H+ (R04429, EC 1.3.1.9). Catalysed by enoyl-[acyl-carrier protein] reductase II: G5B37_05150.
5) Butyryl-[acp] + Malonyl-[acyl-carrier protein] <=> 3-Oxohexanoyl-[acp]. Butyryl-[acp] + Malonyl-[acyl-carrier protein] <=> 3-Oxohexanoyl-[acp] + CO2 + Acyl-carrier protein (R04952, EC 2.3.1.179, 2.3.1.41). Catalysed by 3-oxoacyl-[acyl-carrier-protein] synthase I: G5B37_02100; 3-oxoacyl-[acyl-carrier-protein] synthase II: fabF.
6) 3-Oxohexanoyl-[acp] <=> (3R)-3-Hydroxyhexanoyl-[acyl-carrier protein]. (3R)-3-Hydroxyhexanoyl-[acyl-carrier protein] + NADP+ <=> 3-Oxohexanoyl-[acp] + NADPH + H+ (R04953, EC 1.1.1.100). Catalysed by 3-oxoacyl-[acyl-carrier protein] reductase: fabG, G5B37_02355.
7) (3R)-3-Hydroxyhexanoyl-[acyl-carrier protein] <=> trans-Hex-2-enoyl-[acp]. Reaction R04954.
8) trans-Hex-2-enoyl-[acp] <=> Hexanoyl-[acp]. Hexanoyl-[acp] + NAD+ <=> trans-Hex-2-enoyl-[acp] + NADH + H+ (R04955, EC 1.3.1.9). Catalysed by enoyl-[acyl-carrier protein] reductase II: G5B37_05150.
9) Hexanoyl-[acp] + Malonyl-[acyl-carrier protein] <=> 3-Oxooctanoyl-[acp]. Hexanoyl-[acp] + Malonyl-[acyl-carrier protein] <=> 3-Oxooctanoyl-[acp] + CO2 + Acyl-carrier protein (R04957, EC 2.3.1.179, 2.3.1.41). Catalysed by 3-oxoacyl-[acyl-carrier-protein] synthase I: G5B37_02100; 3-oxoacyl-[acyl-carrier-protein] synthase II: fabF.
10) 3-Oxooctanoyl-[acp] <=> (3R)-3-Hydroxyoctanoyl-[acyl-carrier protein]. (3R)-3-Hydroxyoctanoyl-[acyl-carrier protein] + NADP+ <=> 3-Oxooctanoyl-[acp] + NADPH + H+ (R04536, EC 1.1.1.100). Catalysed by 3-oxoacyl-[acyl-carrier protein] reductase: fabG, G5B37_02355.
11) (3R)-3-Hydroxyoctanoyl-[acyl-carrier protein] <=> trans-Oct-2-enoyl-[acp]. Reaction R04537.
12) trans-Oct-2-enoyl-[acp] <=> Octanoyl-[acp]. Octanoyl-[acp] + NAD+ <=> trans-Oct-2-enoyl-[acp] + NADH + H+ (R04958, EC 1.3.1.9). Catalysed by enoyl-[acyl-carrier protein] reductase II: G5B37_05150.
13) Octanoyl-[acp] + Malonyl-[acyl-carrier protein] <=> 3-Oxodecanoyl-[acp]. Octanoyl-[acp] + Malonyl-[acyl-carrier protein] <=> 3-Oxodecanoyl-[acp] + CO2 + Acyl-carrier protein (R04960, EC 2.3.1.179, 2.3.1.41). Catalysed by 3-oxoacyl-[acyl-carrier-protein] synthase I: G5B37_02100; 3-oxoacyl-[acyl-carrier-protein] synthase II: fabF.
14) 3-Oxodecanoyl-[acp] <=> (3R)-3-Hydroxydecanoyl-[acyl-carrier protein]. (3R)-3-Hydroxydecanoyl-[acyl-carrier protein] + NADP+ <=> 3-Oxodecanoyl-[acp] + NADPH (R04534, EC 1.1.1.100). Catalysed by 3-oxoacyl-[acyl-carrier protein] reductase: fabG, G5B37_02355.
15) (3R)-3-Hydroxydecanoyl-[acyl-carrier protein] <=> trans-Dec-2-enoyl-[acp]. Reaction R04535.
16) trans-Dec-2-enoyl-[acp] <=> Decanoyl-[acp]. Decanoyl-[acp] + NAD+ <=> trans-Dec-2-enoyl-[acp] + NADH + H+ (R04961, EC 1.3.1.9). Catalysed by enoyl-[acyl-carrier protein] reductase II: G5B37_05150.
17) Decanoyl-[acp] + Malonyl-[acyl-carrier protein] <=> 3-Oxododecanoyl-[acp]. Decanoyl-[acp] + Malonyl-[acyl-carrier protein] <=> 3-Oxododecanoyl-[acp] + CO2 + Acyl-carrier protein (R04963, EC 2.3.1.179, 2.3.1.41). Catalysed by 3-oxoacyl-[acyl-carrier-protein] synthase I: G5B37_02100; 3-oxoacyl-[acyl-carrier-protein] synthase II: fabF.
18) 3-Oxododecanoyl-[acp] <=> (3R)-3-Hydroxydodecanoyl-[acyl-carrier protein]. (3R)-3-Hydroxydodecanoyl-[acyl-carrier protein] + NADP+ <=> 3-Oxododecanoyl-[acp] + NADPH + H+ (R04964, EC 1.1.1.100). Catalysed by 3-oxoacyl-[acyl-carrier protein] reductase: fabG, G5B37_02355.
19) (3R)-3-Hydroxydodecanoyl-[acyl-carrier protein] <=> trans-Dodec-2-enoyl-[acp]. Reaction R04965.
20) trans-Dodec-2-enoyl-[acp] <=> Dodecanoyl-[acyl-carrier protein]. Dodecanoyl-[acyl-carrier protein] + NAD+ <=> trans-Dodec-2-enoyl-[acp] + NADH + H+ (R04724, EC 1.3.1.9). Catalysed by enoyl-[acyl-carrier protein] reductase II: G5B37_05150.
21) Dodecanoyl-[acyl-carrier protein] + Malonyl-[acyl-carrier protein] <=> 3-Oxotetradecanoyl-[acp]. Dodecanoyl-[acyl-carrier protein] + Malonyl-[acyl-carrier protein] <=> 3-Oxotetradecanoyl-[acp] + CO2 + Acyl-carrier protein (R04726, EC 2.3.1.179, 2.3.1.41). Catalysed by 3-oxoacyl-[acyl-carrier-protein] synthase I: G5B37_02100; 3-oxoacyl-[acyl-carrier-protein] synthase II: fabF.
22) 3-Oxotetradecanoyl-[acp] <=> (3R)-3-Hydroxytetradecanoyl-[acyl-carrier protein]. (3R)-3-Hydroxytetradecanoyl-[acyl-carrier protein] + NADP+ <=> 3-Oxotetradecanoyl-[acp] + NADPH + H+ (R04566, EC 1.1.1.100). Catalysed by 3-oxoacyl-[acyl-carrier protein] reductase: fabG, G5B37_02355.
23) (3R)-3-Hydroxytetradecanoyl-[acyl-carrier protein] <=> trans-Tetradec-2-enoyl-[acp]. Reaction R04568.
24) trans-Tetradec-2-enoyl-[acp] <=> Tetradecanoyl-[acp]. Tetradecanoyl-[acp] + NAD+ <=> trans-Tetradec-2-enoyl-[acp] + NADH + H+ (R04966, EC 1.3.1.9). Catalysed by enoyl-[acyl-carrier protein] reductase II: G5B37_05150.
25) Tetradecanoyl-[acp] + Malonyl-[acyl-carrier protein] <=> 3-Oxohexadecanoyl-[acp]. Tetradecanoyl-[acp] + Malonyl-[acyl-carrier protein] <=> 3-Oxohexadecanoyl-[acp] + CO2 + Acyl-carrier protein (R04968, EC 2.3.1.179, 2.3.1.41). Catalysed by 3-oxoacyl-[acyl-carrier-protein] synthase I: G5B37_02100; 3-oxoacyl-[acyl-carrier-protein] synthase II: fabF.
26) 3-Oxohexadecanoyl-[acp] <=> (3R)-3-Hydroxypalmitoyl-[acyl-carrier protein]. (3R)-3-Hydroxypalmitoyl-[acyl-carrier protein] + NADP+ <=> 3-Oxohexadecanoyl-[acp] + NADPH + H+ (R04543, EC 1.1.1.100). Catalysed by 3-oxoacyl-[acyl-carrier protein] reductase: fabG, G5B37_02355.
27) (3R)-3-Hydroxypalmitoyl-[acyl-carrier protein] <=> trans-Hexadec-2-enoyl-[acp]. Reaction R04544.
28) trans-Hexadec-2-enoyl-[acp] <=> Hexadecanoyl-[acp]. Hexadecanoyl-[acp] + NAD+ <=> trans-Hexadec-2-enoyl-[acp] + NADH + H+ (R04969, EC 1.3.1.9). Catalysed by enoyl-[acyl-carrier protein] reductase II: G5B37_05150.

Reaction sequence 2
1) Acetyl-CoA + Oxaloacetate <=> Citrate. Citrate + CoA <=> Acetyl-CoA + H2O + Oxaloacetate (R00351, EC 2.3.3.1). Catalysed by citrate synthase: G5B37_06380.
2) Citrate <=> Isocitrate. Citrate <=> cis-Aconitate + H2O (R01325, EC 4.2.1.3). Catalysed by aconitate hydratase: G5B37_04800. Then: Isocitrate <=> cis-Aconitate + H2O (R01900, EC 4.2.1.3). Catalysed by aconitate hydratase: G5B37_04800. Alternatively: Citrate <=> Isocitrate (R01324, EC 4.2.1.3). Catalysed by aconitate hydratase: G5B37_04800.
3) Isocitrate <=> 2-Oxoglutarate. Isocitrate + NADP+ <=> Oxalosuccinate + NADPH + H+ (R01899, EC 1.1.1.42). Catalysed by isocitrate dehydrogenase: G5B37_14285. Then: Oxalosuccinate <=> 2-Oxoglutarate + CO2 (R00268, EC 1.1.1.42). Catalysed by isocitrate dehydrogenase: G5B37_14285. Alternatively: Isocitrate + NADP+ <=> 2-Oxoglutarate + CO2 + NADPH + H+ (R00267, EC 1.1.1.42). Catalysed by isocitrate dehydrogenase: G5B37_14285.
4) 2-Oxoglutarate + Enzyme N6-(lipoyl)lysine => [Dihydrolipoyllysine-residue succinyltransferase] S-succinyldihydrolipoyllysine. 2-Oxoglutarate + Thiamin diphosphate <=> 3-Carboxy-1-hydroxypropyl-ThPP + CO2 (R00621, EC 1.2.4.2). Catalysed by 2-oxoglutarate dehydrogenase E1 component: G5B37_08925. Then: 3-Carboxy-1-hydroxypropyl-ThPP + Enzyme N6-(lipoyl)lysine <=> [Dihydrolipoyllysine-residue succinyltransferase] S-succinyldihydrolipoyllysine + Thiamin diphosphate (R03316, EC 1.2.4.2). Catalysed by 2-oxoglutarate dehydrogenase E1 component: G5B37_08925. Alternatively: 2-Oxoglutarate + Enzyme N6-(lipoyl)lysine <=> [Dihydrolipoyllysine-residue succinyltransferase] S-succinyldihydrolipoyllysine + CO2 (R01700, EC 1.2.4.2). Catalysed by 2-oxoglutarate dehydrogenase E1 component: G5B37_08925.
5) [Dihydrolipoyllysine-residue succinyltransferase] S-succinyldihydrolipoyllysine => Succinyl-CoA + Enzyme N6-(dihydrolipoyl)lysine. Succinyl-CoA + Enzyme N6-(dihydrolipoyl)lysine <=> CoA + [Dihydrolipoyllysine-residue succinyltransferase] S-succinyldihydrolipoyllysine (R02570, EC 2.3.1.61). Catalysed by 2-oxoglutarate dehydrogenase E2 component (dihydrolipoamide succinyltransferase): G5B37_05340, odhB (G5B37_08920), G5B37_12045.
6) Enzyme N6-(dihydrolipoyl)lysine <=> Enzyme N6-(lipoyl)lysine. Enzyme N6-(dihydrolipoyl)lysine + NAD+ <=> Enzyme N6-(lipoyl)lysine + NADH + H+ (R07618, EC 1.8.1.4). Catalysed by dihydrolipoyl dehydrogenase: lpdA (G5B37_02890), lpdA (G5B37_04545).
7) Succinyl-CoA <=> Succinate. ATP + Succinate + CoA <=> ADP + Orthophosphate + Succinyl-CoA (R00405, EC 6.2.1.5). Catalysed by succinyl-CoA synthetase alpha subunit: sucD (G5B37_01875); succinyl-CoA synthetase beta subunit: sucC (G5B37_05040).
8) Succinate <=> Fumarate. Quinone + Succinate <=> Hydroquinone + Fumarate (R02164, EC 1.3.5.1). Catalysed by succinate dehydrogenase flavoprotein subunit: G5B37_08510; succinate dehydrogenase iron-sulfur subunit: G5B37_08505; succinate dehydrogenase cytochrome b subunit: G5B37_08515.
9) Fumarate <=> (S)-Malate. (S)-Malate <=> Fumarate + H2O (R01082, EC 4.2.1.2). Catalysed by fumarate hydratase, class II: fumC (G5B37_05080).
10) (S)-Malate <=> Oxaloacetate. (S)-Malate + NAD+ <=> Oxaloacetate + NADH + H+ (R00342, EC 1.1.1.37). Catalysed by malate dehydrogenase: mdh (G5B37_06175).

Reaction sequence 3 (genes listed for only part of it)
1) 5-Phospho-alpha-D-ribose 1-diphosphate <=> 1-(5-Phospho-D-ribosyl)-ATP. Reaction R01071.
2) 1-(5-Phospho-D-ribosyl)-ATP <=> Phosphoribosyl-AMP. 1-(5-Phospho-D-ribosyl)-ATP + H2O <=> Phosphoribosyl-AMP + Diphosphate (R04035, EC 3.6.1.31). Catalysed by phosphoribosyl-AMP cyclohydrolase / phosphoribosyl-ATP pyrophosphohydrolase: G5B37_02440.
3) Phosphoribosyl-AMP <=> 5-(5-Phospho-D-ribosylaminoformimino)-1-(5-phosphoribosyl)-imidazole-4-carboxamide. Phosphoribosyl-AMP + H2O <=> 5-(5-Phospho-D-ribosylaminoformimino)-1-(5-phosphoribosyl)-imidazole-4-carboxamide (R04037, EC 3.5.4.19). Catalysed by phosphoribosyl-AMP cyclohydrolase / phosphoribosyl-ATP pyrophosphohydrolase: G5B37_02440.
4) 5-(5-Phospho-D-ribosylaminoformimino)-1-(5-phosphoribosyl)-imidazole-4-carboxamide <=> N-(5'-Phospho-D-1'-ribulosylformimino)-5-amino-1-(5''-phospho-D-ribosyl)-4-imidazolecarboxamide (R04640, EC 5.3.1.16). Catalysed by phosphoribosylformimino-5-aminoimidazole carboxamide ribotide isomerase: hisA (G5B37_02450).
5) N-(5'-Phospho-D-1'-ribulosylformimino)-5-amino-1-(5''-phospho-D-ribosyl)-4-imidazolecarboxamide <=> D-erythro-1-(Imidazol-4-yl)glycerol 3-phosphate. N-(5'-Phospho-D-1'-ribulosylformimino)-5-amino-1-(5''-phospho-D-ribosyl)-4-imidazolecarboxamide + L-Glutamine <=> D-erythro-1-(Imidazol-4-yl)glycerol 3-phosphate + 1-(5'-Phosphoribosyl)-5-amino-4-imidazolecarboxamide + L-Glutamate (R04558, EC 4.3.2.10). Catalysed by imidazole glycerol-phosphate synthase subunit HisF: hisF (G5B37_02445); imidazole glycerol-phosphate synthase subunit HisH: hisH (G5B37_02455).
6) D-erythro-1-(Imidazol-4-yl)glycerol 3-phosphate <=> 3-(Imidazol-4-yl)-2-oxopropyl phosphate. D-erythro-1-(Imidazol-4-yl)glycerol 3-phosphate <=> 3-(Imidazol-4-yl)-2-oxopropyl phosphate + H2O (R03457, EC 4.2.1.19). Catalysed by imidazoleglycerol-phosphate dehydratase / histidinol-phosphatase: hisB (G5B37_02460).
7) 3-(Imidazol-4-yl)-2-oxopropyl phosphate <=> L-Histidinol phosphate. L-Histidinol phosphate + 2-Oxoglutarate <=> 3-(Imidazol-4-yl)-2-oxopropyl phosphate + L-Glutamate (R03243, EC 2.6.1.9). Catalysed by histidinol-phosphate aminotransferase: hisC (G5B37_02465).
8) L-Histidinol phosphate <=> L-Histidinol. L-Histidinol phosphate + H2O <=> L-Histidinol + Orthophosphate (R03013, EC 3.1.3.15). Catalysed by imidazoleglycerol-phosphate dehydratase / histidinol-phosphatase: hisB.
9) L-Histidinol <=> L-Histidinal. L-Histidinol + NAD+ <=> L-Histidinal + NADH + H+ (R03012, EC 1.1.1.23). Catalysed by histidinol dehydrogenase: hisD (G5B37_02470).
10) L-Histidinal <=> L-Histidine. L-Histidinal + H2O + NAD+ <=> L-Histidine + NADH + H+ (R01163, EC 1.1.1.23). Catalysed by histidinol dehydrogenase: hisD.

Reaction sequence 4 (genes listed for only part of it)
1) 5-Phospho-alpha-D-ribose 1-diphosphate + L-Glutamine <=> 5-Phosphoribosylamine. Reaction R01072.
2) 5-Phosphoribosylamine <=> 5'-Phosphoribosylglycinamide. ATP + 5-Phosphoribosylamine + Glycine <=> ADP + Orthophosphate + 5'-Phosphoribosylglycinamide (R04144, EC 6.3.4.13). Catalysed by phosphoribosylamine---glycine ligase: purD (G5B37_10270).
3) 5'-Phosphoribosylglycinamide <=> 5'-Phosphoribosyl-N-formylglycinamide. 10-Formyltetrahydrofolate + 5'-Phosphoribosylglycinamide <=> Tetrahydrofolate + 5'-Phosphoribosyl-N-formylglycinamide (R04325, EC 2.1.2.2). Catalysed by phosphoribosylglycinamide formyltransferase 1: purN (G5B37_09630). Alternatively: Formate + ATP + 5'-Phosphoribosylglycinamide <=> ADP + Orthophosphate + 5'-Phosphoribosyl-N-formylglycinamide (R06974, EC 6.3.1.21). Catalysed by phosphoribosylglycinamide formyltransferase 2: purT (G5B37_12960).
4) 5'-Phosphoribosyl-N-formylglycinamide <=> 2-(Formamido)-N1-(5'-phosphoribosyl)acetamidine. ATP + 5'-Phosphoribosyl-N-formylglycinamide + L-Glutamine + H2O <=> ADP + Orthophosphate + 2-(Formamido)-N1-(5'-phosphoribosyl)acetamidine + L-Glutamate (R04463, EC 6.3.5.3). Catalysed by phosphoribosylformylglycinamidine synthase: purL (G5B37_14620).
5) 2-(Formamido)-N1-(5'-phosphoribosyl)acetamidine <=> Aminoimidazole ribotide. Reaction R04208.
6) Aminoimidazole ribotide <=> 5-Carboxyamino-1-(5-phospho-D-ribosyl)imidazole. ATP + Aminoimidazole ribotide + HCO3- <=> ADP + Orthophosphate + 5-Carboxyamino-1-(5-phospho-D-ribosyl)imidazole (R07404, EC 6.3.4.18). Catalysed by 5-(carboxyamino)imidazole ribonucleotide synthase: purK (G5B37_12505).
7) 5-Carboxyamino-1-(5-phospho-D-ribosyl)imidazole <=> 1-(5-Phospho-D-ribosyl)-5-amino-4-imidazolecarboxylate (R07405, EC 5.4.99.18). Catalysed by 5-(carboxyamino)imidazole ribonucleotide mutase: purE (G5B37_12500).
8) 1-(5-Phospho-D-ribosyl)-5-amino-4-imidazolecarboxylate <=> 1-(5'-Phosphoribosyl)-5-amino-4-(N-succinocarboxamide)-imidazole. Reaction R04591.
9) 1-(5'-Phosphoribosyl)-5-amino-4-(N-succinocarboxamide)-imidazole <=> 1-(5'-Phosphoribosyl)-5-amino-4-imidazolecarboxamide. 1-(5'-Phosphoribosyl)-5-amino-4-(N-succinocarboxamide)-imidazole <=> Fumarate + 1-(5'-Phosphoribosyl)-5-amino-4-imidazolecarboxamide (R04559, EC 4.3.2.2). Catalysed by adenylosuccinate lyase: purB (G5B37_14820).
10) 1-(5'-Phosphoribosyl)-5-amino-4-imidazolecarboxamide <=> 1-(5'-Phosphoribosyl)-5-formamido-4-imidazolecarboxamide. 10-Formyltetrahydrofolate + 1-(5'-Phosphoribosyl)-5-amino-4-imidazolecarboxamide <=> Tetrahydrofolate + 1-(5'-Phosphoribosyl)-5-formamido-4-imidazolecarboxamide (R04560, EC 2.1.2.3). Catalysed by phosphoribosylaminoimidazolecarboxamide formyltransferase / IMP cyclohydrolase: purH (G5B37_07330).
11) 1-(5'-Phosphoribosyl)-5-formamido-4-imidazolecarboxamide <=> IMP. IMP + H2O <=> 1-(5'-Phosphoribosyl)-5-formamido-4-imidazolecarboxamide (R01127, EC 3.5.4.10). Catalysed by phosphoribosylaminoimidazolecarboxamide formyltransferase / IMP cyclohydrolase: purH.

Reaction sequence 5 (genes listed for only part of it)
1) Geranylgeranyl diphosphate <=> Prephytoene diphosphate. 2 Geranylgeranyl diphosphate <=> Diphosphate + Prephytoene diphosphate (R02065, EC 2.5.1.32). Catalysed by 15-cis-phytoene synthase: G5B37_14095.
2) Prephytoene diphosphate <=> 15-cis-Phytoene. Prephytoene diphosphate <=> Diphosphate + 15-cis-Phytoene (R04218, EC 2.5.1.32). Catalysed by 15-cis-phytoene synthase: G5B37_14095.
3) 15-cis-Phytoene <=> 15,9'-dicis-Phytofluene. Reaction R09653.
4) 15,9'-dicis-Phytofluene <=> 9,15,9'-tricis-zeta-Carotene. Reaction R09654.
5) 9,15,9'-tricis-zeta-Carotene <=> 9,9'-dicis-zeta-Carotene. Reaction R09655.
6) 9,9'-dicis-zeta-Carotene <=> 7,9,9'-tricis-Neurosporene. Reaction R09656.
7) 7,9,9'-tricis-Neurosporene <=> 7,9,7',9'-tetracis-Lycopene. Reaction R09658.
8) 7,9,7',9'-tetracis-Lycopene <=> Lycopene. Reaction R07512.
9) From the product of step 2: 15-cis-Phytoene <=> all-trans-Phytofluene. 15-cis-Phytoene + Acceptor <=> all-trans-Phytofluene + Reduced acceptor (R09692, EC 1.3.99.28, 1.3.99.29, 1.3.99.31). Catalysed by phytoene desaturase: crtI (G5B37_14100).
10) all-trans-Phytofluene <=> all-trans-zeta-Carotene. all-trans-Phytofluene + Acceptor <=> all-trans-zeta-Carotene + Reduced acceptor (R04787, EC 1.3.99.28, 1.3.99.29, 1.3.99.31). Catalysed by phytoene desaturase: crtI.
11) all-trans-zeta-Carotene <=> all-trans-Neurosporene. all-trans-zeta-Carotene + Reduced acceptor + Oxygen <=> all-trans-Neurosporene + 2 H2O + Acceptor (R04798, EC 1.3.99.26, 1.3.99.28, 1.3.99.31). Catalysed by phytoene desaturase: crtI.
12) all-trans-Neurosporene <=> Lycopene. all-trans-Neurosporene + Reduced acceptor + Oxygen <=> Lycopene + Acceptor + 2 H2O (R04800, EC 1.3.99.26, 1.3.99.31). Catalysed by phytoene desaturase: crtI.

Reaction sequence 6 (genes listed for only part of it)
1) Chorismate <=> Anthranilate. Chorismate + Ammonia <=> Anthranilate + Pyruvate + H2O (R00985, EC 4.1.3.27). Catalysed by anthranilate synthase component I: G5B37_06015; anthranilate synthase component II: G5B37_06020. Alternatively: Chorismate + L-Glutamine <=> Anthranilate + Pyruvate + L-Glutamate (R00986, EC 4.1.3.27). Catalysed by anthranilate synthase component I: G5B37_06015; anthranilate synthase component II: G5B37_06020.
2) Anthranilate <=> N-(5-Phospho-D-ribosyl)anthranilate. N-(5-Phospho-D-ribosyl)anthranilate + Diphosphate <=> Anthranilate + 5-Phospho-alpha-D-ribose 1-diphosphate (R01073, EC 2.4.2.18). Catalysed by anthranilate phosphoribosyltransferase: trpD (G5B37_06025).
3) N-(5-Phospho-D-ribosyl)anthranilate <=> 1-(2-Carboxyphenylamino)-1-deoxy-D-ribulose 5-phosphate. Reaction R03509.
4) 1-(2-Carboxyphenylamino)-1-deoxy-D-ribulose 5-phosphate <=> Indoleglycerol phosphate. 1-(2-Carboxyphenylamino)-1-deoxy-D-ribulose 5-phosphate <=> Indoleglycerol phosphate + CO2 + H2O (R03508, EC 4.1.1.48). Catalysed by indole-3-glycerol phosphate synthase: trpC (G5B37_06030).
5) Indoleglycerol phosphate <=> L-Tryptophan. L-Serine + Indoleglycerol phosphate <=> L-Tryptophan + D-Glyceraldehyde 3-phosphate + H2O (R02722, EC 4.2.1.20). Catalysed by tryptophan synthase beta chain: trpB (G5B37_06040).

Reaction sequence 7 (genes listed for only part of it)
1) Oxaloacetate <=> Phosphoenolpyruvate. ATP + Oxaloacetate <=> ADP + Phosphoenolpyruvate + CO2 (R00341, EC 4.1.1.49). Catalysed by phosphoenolpyruvate carboxykinase (ATP): pckA (G5B37_08015).
2) Phosphoenolpyruvate <=> 2-Phospho-D-glycerate. 2-Phospho-D-glycerate <=> Phosphoenolpyruvate + H2O (R00658, EC 4.2.1.11). Catalysed by enolase 1/2/3: eno (G5B37_06385).
3) 2-Phospho-D-glycerate <=> 3-Phospho-D-glycerate. Reaction R01518.
4) 3-Phospho-D-glycerate <=> 3-Phospho-D-glyceroyl phosphate. ATP + 3-Phospho-D-glycerate <=> ADP + 3-Phospho-D-glyceroyl phosphate (R01512, EC 2.7.2.3). Catalysed by phosphoglycerate kinase: G5B37_10100.
5) 3-Phospho-D-glyceroyl phosphate <=> D-Glyceraldehyde 3-phosphate. Reaction R01061 or R01063.
6) D-Glyceraldehyde 3-phosphate <=> Glycerone phosphate. Reaction R01015.
7) Glycerone phosphate + D-Glyceraldehyde 3-phosphate <=> D-Fructose 1,6-bisphosphate. D-Fructose 1,6-bisphosphate <=> Glycerone phosphate + D-Glyceraldehyde 3-phosphate (R01068, EC 4.1.2.13). Catalysed by fructose-bisphosphate aldolase, class II: fbaA (G5B37_12860).
8) D-Fructose 1,6-bisphosphate <=> D-Fructose 6-phosphate. D-Fructose 1,6-bisphosphate + H2O <=> D-Fructose 6-phosphate + Orthophosphate (R00762, EC 3.1.3.11). Catalysed by fructose-1,6-bisphosphatase I: fbp (G5B37_09360).

Reaction sequence 8
1) Pimeloyl-[acyl-carrier protein] <=> 8-Amino-7-oxononanoate. Pimeloyl-[acyl-carrier protein] + L-Alanine <=> 8-Amino-7-oxononanoate + Acyl-carrier protein + CO2 (R10124, EC 2.3.1.47). Catalysed by 8-amino-7-oxononanoate synthase: G5B37_08290.
2) New starting compound: Pimeloyl-CoA <=> 8-Amino-7-oxononanoate. Pimeloyl-CoA + L-Alanine <=> 8-Amino-7-oxononanoate + CoA + CO2 (R03210, EC 2.3.1.47). Catalysed by 8-amino-7-oxononanoate synthase: G5B37_08290.
3) 8-Amino-7-oxononanoate <=> 7,8-Diaminononanoate. S-Adenosyl-L-methionine + 8-Amino-7-oxononanoate <=> S-Adenosyl-4-methylthio-2-oxobutanoate + 7,8-Diaminononanoate (R03231, EC 2.6.1.62). Catalysed by adenosylmethionine---8-amino-7-oxononanoate aminotransferase: bioA (G5B37_08275).
4) 7,8-Diaminononanoate <=> Dethiobiotin. ATP + 7,8-Diaminononanoate + CO2 <=> ADP + Orthophosphate + Dethiobiotin (R03182, EC 6.3.3.3). Catalysed by dethiobiotin synthetase: bioD (G5B37_08285).
5) Dethiobiotin <=> Biotin. Dethiobiotin + Sulfur donor + 2 S-Adenosyl-L-methionine + 2 e- + 2 H+ <=> Biotin + 2 L-Methionine + 2 5'-Deoxyadenosine (R01078, EC 2.8.1.6). Catalysed by biotin synthase: bioB (G5B37_08265).

Reaction sequence 9 (genes listed for only part of it)
1) D-Fructose 6-phosphate + D-Glyceraldehyde 3-phosphate <=> D-Erythrose 4-phosphate + D-Xylulose 5-phosphate (R01067, EC 2.2.1.1). Catalysed by transketolase: G5B37_14150.
2) D-Erythrose 4-phosphate + D-Fructose 6-phosphate <=> Sedoheptulose 7-phosphate + D-Glyceraldehyde 3-phosphate. Sedoheptulose 7-phosphate + D-Glyceraldehyde 3-phosphate <=> D-Erythrose 4-phosphate + D-Fructose 6-phosphate (R08575, EC 2.2.1.2). Catalysed by transaldolase: fsa (G5B37_04345).
3) Sedoheptulose 7-phosphate + D-Glyceraldehyde 3-phosphate <=> D-Ribose 5-phosphate + D-Xylulose 5-phosphate (R01641, EC 2.2.1.1). Catalysed by transketolase: G5B37_14150.
4) D-Xylulose 5-phosphate <=> D-Ribulose 5-phosphate. Reaction R01529.
5) D-Ribulose 5-phosphate <=> D-Ribose 5-phosphate. D-Ribose 5-phosphate <=> D-Ribulose 5-phosphate (R01056, EC 5.3.1.6). Catalysed by ribose 5-phosphate isomerase B: rpiB (G5B37_09990).

Reaction sequence 10
1) Glycine + Lipoylprotein <=> [Protein]-S8-aminomethyldihydrolipoyllysine + CO2 (R03425, EC 1.4.4.2). Catalysed by glycine cleavage system P protein (glycine dehydrogenase): gcvP (G5B37_12450).
2) [Protein]-S8-aminomethyldihydrolipoyllysine + Tetrahydrofolate <=> Dihydrolipoylprotein + 5,10-Methylenetetrahydrofolate + Ammonia (R04125, EC 2.1.2.10). Catalysed by glycine cleavage system T protein (aminomethyltransferase): gcvT (G5B37_02680).
3) Dihydrolipoylprotein <=> Lipoylprotein. Dihydrolipoylprotein + NAD+ <=> Lipoylprotein + NADH + H+ (R03815, EC 1.8.1.4). Catalysed by dihydrolipoyl dehydrogenase: lpdA.
4) From the substrate of step 2: Glycine + Tetrahydrofolate <=> Ammonia + 5,10-Methylenetetrahydrofolate. Glycine + Tetrahydrofolate + NAD+ <=> 5,10-Methylenetetrahydrofolate + Ammonia + CO2 + NADH + H+ (R01221, EC 1.4.1.27). Catalysed by glycine cleavage system P protein (glycine dehydrogenase): gcvP; dihydrolipoyl dehydrogenase: lpdA; glycine cleavage system T protein (aminomethyltransferase): gcvT; glycine cleavage system H protein: gcvH (G5B37_11405).

Reaction sequence 11
1) Octanoyl-[acp] <=> [Lipoyl-carrier protein E2]-N6-octanoyl-L-lysine. Octanoyl-[acp] + Lipoyl-carrier protein E2 <=> [Lipoyl-carrier protein E2]-N6-octanoyl-L-lysine + Acyl-carrier protein (R12427, EC 2.3.1.181). Catalysed by lipoyl(octanoyl) transferase: lipB (G5B37_12210).
2) [Lipoyl-carrier protein E2]-N6-octanoyl-L-lysine <=> Enzyme N6-(dihydrolipoyl)lysine. [Lipoyl-carrier protein E2]-N6-octanoyl-L-lysine + [Fe-S] cluster scaffold protein carrying a [4Fe-4S]2+ cluster + 2 S-Adenosyl-L-methionine + 2 Reduced [2Fe-2S] ferredoxin + 8 H+ <=> Enzyme N6-(dihydrolipoyl)lysine + [Fe-S] cluster scaffold protein + 2 Hydrogen sulfide + 4 Fe2+ + 2 L-Methionine + 2 5'-Deoxyadenosine + 2 Oxidized [2Fe-2S] ferredoxin (R12423, EC 2.8.1.8). Catalysed by lipoyl synthase: lipA (G5B37_13205).
3) From the substrate of step 1: Octanoyl-[acp] <=> [Glycine cleavage system H]-N6-octanoyl-L-lysine. Octanoyl-[acp] + Glycine cleavage system H <=> [Glycine cleavage system H]-N6-octanoyl-L-lysine + Acyl-carrier protein (R12428, EC 2.3.1.181). Catalysed by lipoyl(octanoyl) transferase: lipB.
4) [Glycine cleavage system H]-N6-octanoyl-L-lysine <=> Dihydrolipoylprotein. [Glycine cleavage system H]-N6-octanoyl-L-lysine + [Fe-S] cluster scaffold protein carrying a [4Fe-4S]2+ cluster + 2 S-Adenosyl-L-methionine + 2 Reduced [2Fe-2S] ferredoxin + 8 H+ <=> Dihydrolipoylprotein + [Fe-S] cluster scaffold protein + 2 Hydrogen sulfide + 4 Fe2+ + 2 L-Methionine + 2 5'-Deoxyadenosine + 2 Oxidized [2Fe-2S] ferredoxin (R12424, EC 2.8.1.8). Catalysed by lipoyl synthase: lipA.

Reaction sequence 12
1) Dimethylallyl diphosphate + Isopentenyl diphosphate <=> Geranyl diphosphate. Dimethylallyl diphosphate + Isopentenyl diphosphate <=> Diphosphate + Geranyl diphosphate (R01658, EC 2.5.1.1). Catalysed by geranylgeranyl diphosphate synthase, type II: G5B37_08935.
2) Geranyl diphosphate + Isopentenyl diphosphate <=> trans,trans-Farnesyl diphosphate. Geranyl diphosphate + Isopentenyl diphosphate <=> Diphosphate + trans,trans-Farnesyl diphosphate (R02003, EC 2.5.1.10). Catalysed by geranylgeranyl diphosphate synthase, type II: G5B37_08935.
3) trans,trans-Farnesyl diphosphate + Isopentenyl diphosphate <=> Geranylgeranyl diphosphate. trans,trans-Farnesyl diphosphate + Isopentenyl diphosphate <=> Diphosphate + Geranylgeranyl diphosphate (R02061, EC 2.5.1.29). Catalysed by geranylgeranyl diphosphate synthase, type II: G5B37_08935.

Reaction sequence 13 (genes listed for only part of it)
1) Pantothenate <=> D-4'-Phosphopantothenate. Reaction R03018.
2) D-4'-Phosphopantothenate <=> (R)-4'-Phosphopantothenoyl-L-cysteine. CTP + D-4'-Phosphopantothenate + L-Cysteine <=> CMP + Diphosphate + (R)-4'-Phosphopantothenoyl-L-cysteine (R04231, EC 6.3.2.5). Catalysed by phosphopantothenoylcysteine decarboxylase / phosphopantothenate---cysteine ligase: coaBC (G5B37_14450).
3) (R)-4'-Phosphopantothenoyl-L-cysteine <=> Pantetheine 4'-phosphate. (R)-4'-Phosphopantothenoyl-L-cysteine <=> Pantetheine 4'-phosphate + CO2 (R03269, EC 4.1.1.36). Catalysed by phosphopantothenoylcysteine decarboxylase / phosphopantothenate---cysteine ligase: coaBC.
4) Pantetheine 4'-phosphate <=> Dephospho-CoA. ATP + Pantetheine 4'-phosphate <=> Diphosphate + Dephospho-CoA (R03035, EC 2.7.7.3). Catalysed by pantetheine-phosphate adenylyltransferase: coaD (G5B37_06095).
5) Dephospho-CoA <=> CoA. Reaction R00130.

Reaction sequence 14 (genes listed for only part of it)
1) D-Glucose 1-phosphate <=> dTDP-glucose. dTTP + D-Glucose 1-phosphate <=> Diphosphate + dTDP-glucose (R02328, EC 2.7.7.24). Catalysed by glucose-1-phosphate thymidylyltransferase: rfbA (G5B37_10140).
2) dTDP-glucose <=> dTDP-4-oxo-6-deoxy-D-glucose. Reaction R06513.
3) dTDP-4-oxo-6-deoxy-D-glucose <=> dTDP-4-dehydro-beta-L-rhamnose (R06514, EC 5.1.3.13). Catalysed by dTDP-4-dehydrorhamnose 3,5-epimerase: rfbC (G5B37_10145).
4) dTDP-4-dehydro-beta-L-rhamnose <=> dTDP-L-rhamnose. dTDP-L-rhamnose + NADP+ <=> dTDP-4-dehydro-beta-L-rhamnose + NADPH + H+ (R02777, EC 1.1.1.133). Catalysed by dTDP-4-dehydrorhamnose reductase: rfbD (G5B37_10150).

Reaction sequence 15 (genes listed for only part of it)
1) IMP <=> N6-(1,2-Dicarboxyethyl)-AMP. Reaction R01135.
2) N6-(1,2-Dicarboxyethyl)-AMP <=> AMP. N6-(1,2-Dicarboxyethyl)-AMP <=> Fumarate + AMP (R01083, EC 4.3.2.2). Catalysed by adenylosuccinate lyase: purB.
3) AMP <=> ADP. ATP + AMP <=> 2 ADP (R00127, EC 2.7.4.3). Catalysed by adenylate kinase: G5B37_12510.
4) ADP <=> ATP. Reaction R00331.

Reaction sequence 16
1) UDP-N-acetyl-alpha-D-glucosamine <=> UDP-N-acetyl-D-mannosamine (R00420, EC 5.1.3.14). Catalysed by UDP-N-acetylglucosamine 2-epimerase (non-hydrolysing): wecB (G5B37_10160).
2) UDP-N-acetyl-D-mannosamine <=> UDP-N-acetyl-D-mannosaminouronate. UDP-N-acetyl-D-mannosamine + 2 NAD+ + H2O <=> UDP-N-acetyl-D-mannosaminouronate + 2 NADH + 2 H+ (R03317, EC 1.1.1.336). Catalysed by UDP-N-acetyl-D-mannosaminuronic acid dehydrogenase: wecC (G5B37_10165).

Reaction sequence 17 (genes listed for only part of it)
1) beta-D-Glucose 6-phosphate <=> D-Glucono-1,5-lactone 6-phosphate. Reaction R02736 or R10907.
2) D-Glucono-1,5-lactone 6-phosphate <=> 6-Phospho-D-gluconate. Reaction R02035.
3) 6-Phospho-D-gluconate <=> D-Ribulose 5-phosphate. 6-Phospho-D-gluconate + NADP+ <=> D-Ribulose 5-phosphate + CO2 + NADPH + H+ (R01528, EC 1.1.1.44). Catalysed by 6-phosphogluconate dehydrogenase: gndA (G5B37_02155). Alternatively: 6-Phospho-D-gluconate + NAD+ <=> D-Ribulose 5-phosphate + CO2 + NADH + H+ (R10221, EC 1.1.1.343). Catalysed by 6-phosphogluconate dehydrogenase: gndA.
4) D-Ribulose 5-phosphate <=> D-Xylulose 5-phosphate. Reaction R01529.
5) From the product of step 3: D-Ribulose 5-phosphate <=> D-Ribose 5-phosphate. Reaction R01056 (rpiB), as in step 5 of reaction sequence 9.
6) D-Ribose 5-phosphate + D-Xylulose 5-phosphate <=> Sedoheptulose 7-phosphate + D-Glyceraldehyde 3-phosphate. Reaction R01641 (G5B37_14150), as in step 3 of reaction sequence 9.
7) Sedoheptulose 7-phosphate + D-Glyceraldehyde 3-phosphate <=> D-Erythrose 4-phosphate + D-Fructose 6-phosphate. Reaction R08575 (fsa), as in step 2 of reaction sequence 9.
8) D-Erythrose 4-phosphate + D-Xylulose 5-phosphate <=> D-Fructose 6-phosphate + D-Glyceraldehyde 3-phosphate. Reaction R01067 (G5B37_14150), as in step 1 of reaction sequence 9.
9) D-Fructose 6-phosphate <=> alpha-D-Glucose 6-phosphate. alpha-D-Glucose 6-phosphate <=> D-Fructose 6-phosphate (R13199, EC 5.3.1.9). Catalysed by glucose-6-phosphate isomerase: pgi (G5B37_04495).
10) alpha-D-Glucose 6-phosphate <=> beta-D-Glucose 6-phosphate (R02739, EC 5.3.1.9). Catalysed by glucose-6-phosphate isomerase: pgi.

Reaction sequence 18 (genes listed for only part of it)
1) L-Glutamate <=> L-Glutamyl-tRNA(Glu). Reaction R05578.
2) L-Glutamyl-tRNA(Glu) <=> (S)-4-Amino-5-oxopentanoate. L-Glutamyl-tRNA(Glu) + NADPH + H+ <=> (S)-4-Amino-5-oxopentanoate + tRNA(Glu) + NADP+ (R04109, EC 1.2.1.70). Catalysed by glutamyl-tRNA reductase: hemA (G5B37_10560).
3) (S)-4-Amino-5-oxopentanoate <=> 5-Aminolevulinate. 5-Aminolevulinate <=> (S)-4-Amino-5-oxopentanoate (R02272, EC 5.4.3.8). Catalysed by glutamate-1-semialdehyde 2,1-aminomutase: hemL (G5B37_12130).
4) 5-Aminolevulinate <=> Porphobilinogen. 2 5-Aminolevulinate <=> Porphobilinogen + 2 H2O (R00036, EC 4.2.1.24). Catalysed by porphobilinogen synthase: hemB (G5B37_10510).
5) Porphobilinogen <=> Hydroxymethylbilane. 4 Porphobilinogen + H2O <=> Hydroxymethylbilane + 4 Ammonia (R00084, EC 2.5.1.61). Catalysed by hydroxymethylbilane synthase: hemC (G5B37_10555).
6) Hydroxymethylbilane <=> Uroporphyrinogen III. Reaction R03165.
7) Uroporphyrinogen III <=> Coproporphyrinogen III. Uroporphyrinogen III <=> Coproporphyrinogen III + 4 CO2 (R03197, EC 4.1.1.37). Catalysed by uroporphyrinogen decarboxylase: hemE (G5B37_10545).

This pathway is Metabolic pathways - Rasiella rasia.
KEGG pathway mgel01100
Class: Pathway map
